Pathway: Degradation of aromatic compounds - Chlamydia trachomatis RC-L2(s)/3
KEGG pathway ctrw01220
Organism: Chlamydia trachomatis RC-L2(s)/3 (Prokaryotes > Bacteria > Chlamydiota > Chlamydia)
The steps and any description are KEGG's general ones. This genome's genes are matched to them by orthology.
Class: Pathway map

## Reactions
* Phenol => 4-Hydroxybenzoate. 4-Hydroxybenzoate <=> Phenol + CO2 (R01238, EC 4.1.1.61). Catalysed by flavin prenyltransferase: CTRC3_01150.
